Alanine and Aspartate Metabolism in Salmonella enterica subsp. enterica serovar Typhimurium str. LT2
Subsystem of salmonella (danielhyduke/cobrapy), a genome-scale metabolic model of Salmonella enterica subsp. enterica serovar Typhimurium str. LT2. It holds 10 reactions and 12 genes.

1. alanine racemase (ALAR), EC 5.1.1.1
   L-Alanine <-> D-Alanine  (cytoplasm)
   Genes: alr or dadX

2. D Amino acid dehydrogenase (DAAD), EC 1.4.99.1
   D-Alanine + H2O + Flavin-adenine-dinucleotide-oxidized -> Pyruvate + Flavin-adenine-dinucleotide-reduced + Ammonium  (cytoplasm)
   Genes: dadA

3. L alanine transaminase (ALATA_L), EC 2.6.1.2
   L-Alanine + 2-Oxoglutarate <-> L-Glutamate + Pyruvate  (cytoplasm)

4. aspartate transaminase (ASPTA), EC 2.6.1.1
   L-Aspartate + 2-Oxoglutarate <-> Oxaloacetate + L-Glutamate  (cytoplasm)
   Genes: aspC

5. L asparaginase (ASNNpp), EC 3.5.1.1, 3.5.1.38, 3.5.5.4
   L-Asparagine + H2O -> Ammonium + L-Aspartate  (periplasm)
   Genes: ansB

6. Valine pyruvate aminotransferase (VPAMT)
   3-Methyl-2-oxobutanoate + L-Alanine -> L-Valine + Pyruvate  (cytoplasm)
   Genes: avtA

7. L asparaginase (ASNN), EC 3.5.1.1, 3.5.1.38, 3.5.5.4
   L-Asparagine + H2O -> L-Aspartate + Ammonium  (cytoplasm)
   Genes: ansA or ybiK or STM3598

8. asparagine synthase glutamine hydrolysing (ASNS1), EC 6.3.5.4
   ATP + L-Aspartate + H2O + L-Glutamine -> L-Asparagine + Diphosphate + L-Glutamate + AMP + H  (cytoplasm)
   Genes: asnB

9. asparagine synthetase (ASNS2), EC 6.3.1.1, 6.3.5.4
   L-Aspartate + ATP + Ammonium -> L-Asparagine + Diphosphate + AMP + H  (cytoplasm)
   Genes: asnA

10. L aspartase (ASPT), EC 4.3.1.1
   L-Aspartate -> Fumarate + Ammonium  (cytoplasm)
   Genes: aspA

Genes: alr, dadX, ansA, ybiK, STM3598, ansB, asnB, asnA, aspA, aspC, dadA, avtA